metacyc:pyrimidine deoxyribonucleotides de novo biosynthesis I in Pseudomonas putida KT2440
Subsystem of Pseudomonas putida KT2440 merged with RP_model_1_4 (brsynth/rptools), a genome-scale metabolic model of Pseudomonas putida KT2440. It holds 7 reactions and 5 genes.

reaction | equation | compartment | EC | gene rule | PMID
R16AA0DCC | dCTP + ADP ⇌ ATP + dCDP | cytoplasm | 2.7.4.6 | NDK_PSEPK | -
R1CA49BF6 | dTDP + ADP ⇌ dTMP + ATP | cytoplasm | 2.7.4.12, 2.7.4.13, 2.7.4.9 | Q88HJ3_PSEPK | -
R47B0699A | dTDP + ATP ⇌ dTTP + ADP | cytoplasm | 2.7.4.6 | NDK_PSEPK | -
R784301B1 | H(+) + UDP + thioredoxin → thioredoxin disulfide + H2O + dUDP | cytoplasm | 1.17.4.1 | Q88NM8_PSEPK and Q88NN0_PSEPK | -
R887C9CD5 | ATP + dUDP ⇌ dUTP + ADP | cytoplasm | 2.7.4.6 | NDK_PSEPK | -
R562E14E9 | H2O + dUTP → H(+) + diphosphate + dUMP | cytoplasm | 3.6.1.-, 3.6.1.23, 3.6.1.9 | DUT_PSEPK | -
R7F408F74 | H(+) + CDP + thioredoxin → thioredoxin disulfide + H2O + dCDP | cytoplasm | 1.17.4.1 | Q88NM8_PSEPK and Q88NN0_PSEPK | -